# Nitrogen cycle - Clostridium sp. OS1-26
KEGG pathway cloo01310
Organism: Clostridium sp. OS1-26 (Prokaryotes > Bacteria > Clostridia > Clostridium)
Genes are placed on KEGG's reference pathway by orthology. The organism may not use every step.
Only part of this genome's gene assignments is listed here.
Class: Pathway map

This map is essentially the same as map00910 Nitrogen metabolism, but an emphasis here is how chemical compounds are transformed as a biogeochemical cycle and how different microorganisms are involved in specific transformation processes represented by KEGG module M numbers. They include: nitrogen fixation of converting atmospheric nitrogen to ammonia by diazotrophs, such as Rhizobium and Klebsiella, nitrification or oxidation of ammonia to nitrite and nitrate by denitrifying bacteria, such as Nitrosospira, denitrification or reduction of nitrate ultimately to molecular nitrogen by denitrifying bacteria, such as Pseudomonas, dissimilatory nitrate reduction from nitrate to ammonia by many bacteria including Enterobacteria, and annamox or anaerobic ammonium oxidation for conversion of nitrite and ammonium ion directly to molecular nitrogen by certain Planctomycetota. In the nitrogen cycle, eukaryotes are involved only in the energy-consuming assimilatory nitrate reduction. More details of organism groups responsible for each transformation step can be viewed from Taxonomy mapping.

## Reactions
Nitrogen => Ammonia. 16 ATP + Nitrogen + 8 Reduced ferredoxin + 8 H+ + 16 H2O <=> 16 Orthophosphate + 16 ADP + 8 Oxidized ferredoxin + 2 Ammonia + Hydrogen (R05185, EC 1.18.6.1). Catalysed by nitrogenase iron protein NifH: nifH (RCG18_14350).
